One subsystem of Klebsiella_oxytoca_Metacyc (JunGeng/Microbiota-D3), a genome-scale metabolic model of Klebsiella oxytoca: 3 reactions and 3 genes.

1. autoinducer-2 kinase, EC 2.7.1.189
   ATP + autoinducer 2 -> ADP + (4S)-4-hydroxy-5-phosphooxypentane-2,3-dione + H+  (system)
   Genes: WP_032751364.1

2. (4S)-4-hydroxy-5-phosphonooxypentane-2,3-dione isomerase, EC 5.3.1.32
   (4S)-4-hydroxy-5-phosphooxypentane-2,3-dione -> 3-hydroxy-5-phosphooxypentane-2,4-dione  (system)
   Genes: WP_047722893.1

3. 3-hydroxy-2,4-pentadione 5-phosphate thiolase, EC 2.3.1.245
   CoA + 3-hydroxy-5-phosphooxypentane-2,4-dione -> acetyl-CoA + glycerone phosphate  (system)
   Genes: WP_004125444.1

Subsystem: autoinducer AI-2 degradation